One subsystem of Path2Models BMID000000141523, a genome-scale metabolic model of Arcanobacterium haemolyticum (strain ATCC 9345 / DSM 20595 / NBRC 15585 / NCTC 8452 / 11018): 75 reactions and 71 genes.
The model assigns no subsystems; reactions are grouped by the KEGG pathway of their KEGG reaction, so a group may be only a fragment of its pathway. Arrows are two-way because the pipeline did not curate directions.

1. ATP:pyruvate 2-O-phosphotransferase, EC 2.7.1.40
   pyruvate + ATP <=> H(+) + ADP + phosphoenolpyruvate  (intracellular)
   Genes: Arch_0899 or Arch_0555 or MetaCyc_GI54_932_MONOMER

2. GTP:pyruvate 2-O-phosphotransferase, EC 2.7.1.40
   H(+) + pyruvate + GTP <=> H(+) + GDP(2-) + phosphoenolpyruvate  (intracellular)
   Genes: Arch_0899 or Arch_0555

3. 2'-Deoxyguanosine 5'-diphosphate:oxidized-thioredoxin 2'-oxidoreductase, EC 1.17.4.1
   thioredoxin + GDP(2-) <=> thioredoxin disulfide + H2O + dGDP  (intracellular)
   Genes: Arch_0117 or Arch_0119 or MetaCyc_GI54_121_MONOMER

4. ATP:dGMP phosphotransferase, EC 2.7.4.12, 2.7.4.8
   dGDP + ADP <=> ATP + dGMP(2-)  (intracellular)
   Genes: Arch_0853

5. 2'-Deoxyguanosine 5'-monophosphate phosphohydrolase, EC 3.1.3.2, 3.1.3.31, 3.1.3.5, 3.1.3.6, 3.6.1.11
   H2O + dGMP(2-) <=> 2'-deoxyguanosine + phosphate  (intracellular)
   Genes: Arch_0203

6. Deoxyguanosine:orthophosphate ribosyltransferase, EC 2.4.2.1, 2.4.2.4
   guanine + 2-deoxy-alpha-D-ribose 1-phosphate(2-) <=> 2'-deoxyguanosine + phosphate  (intracellular)
   Genes: Arch_1005 or Arch_1262 or MetaCyc_GI54_1042_MONOMER

7. dGTP triphosphohydrolase, EC 3.1.5.1
   H2O + dGTP(3-) <=> H(+) + triphosphate(4-) + 2'-deoxyguanosine  (intracellular)
   Genes: Arch_0696 or MetaCyc_GI54_717_MONOMER

8. ATP:deoxyguanosine 5'-phosphotransferase, EC 2.7.1.113, 2.7.1.74
   H(+) + dGMP(2-) + ADP <=> ATP + 2'-deoxyguanosine  (intracellular)
   Genes: Arch_0203

9. 2'-Deoxyguanosine 5'-triphosphate diphosphohydrolase, EC 3.5.4.25, 3.6.1.-, 3.6.1.19, 3.6.1.23, 3.6.1.55, 3.6.1.56
   H2O + dGTP(3-) <=> H(+) + diphosphate(3-) + dGMP(2-)  (intracellular)
   Genes: Arch_1109

10. ATP diphosphate-lyase (cyclizing; 3',5'-cyclic-AMP-forming), EC 4.6.1.1
   ATP <=> diphosphate(3-) + 3',5'-cyclic AMP(1-)  (intracellular)
   Genes: Arch_1430 or MetaCyc_GI54_1477_MONOMER

11. ATP:polynucleotide adenylyltransferase, EC 2.7.7.19, 2.7.7.48, 2.7.7.6
   ATP + A 3'-phosphopolynucleotide <=> diphosphate(3-) + A 3'-phosphopolynucleotide  (intracellular)
   Genes: Arch_0854 or Arch_1348 or Arch_1395 or Arch_1396

12. polyribonucleotide:phosphate adenylyltransferase, EC 2.7.7.8
   A 3'-phosphopolynucleotide + phosphate <=> A 3'-phosphopolynucleotide + ADP  (intracellular)
   Genes: Arch_0633

13. polyribonucleotide:phosphate guanylyltransferase, EC 2.7.7.8
   A 3'-phosphopolynucleotide + phosphate <=> GDP(2-) + A 3'-phosphopolynucleotide  (intracellular)
   Genes: Arch_0633

14. GTP:RNA guanylyltransferase (DNA-directed), EC 2.7.7.48, 2.7.7.6
   A 3'-phosphopolynucleotide + GTP <=> diphosphate(3-) + A 3'-phosphopolynucleotide  (intracellular)
   Genes: Arch_0854 or Arch_1348 or Arch_1395 or Arch_1396

15. Deoxyadenosine 5'-triphosphate:DNA deoxynucleotidyltransferase (DNA-directed), EC 2.7.7.7
   diphosphate(3-) + DNA <=> dATP + DNA  (intracellular)
   Genes: Arch_0002 or Arch_0685 or Arch_0750 or Arch_0761 or Arch_0896 or Arch_0995 or Arch_1321 or Arch_1646 or Arch_1702

16. 2'-Deoxyadenosine 5'-triphosphate:oxydized-thioredoxin 2'-oxidoreductase, EC 1.17.4.2
   thioredoxin + ATP <=> thioredoxin disulfide + H2O + dATP  (intracellular)
   Genes: Arch_1707

17. ATP:dADP phosphotransferase, EC 2.7.4.6
   ATP + dADP <=> dATP + ADP  (intracellular)
   Genes: Arch_0555 or Arch_0899 or MetaCyc_GI54_576_MONOMER

18. dATP:pyruvate 2-O-phosphotransferase, EC 2.7.1.40
   pyruvate + dATP <=> H(+) + dADP + phosphoenolpyruvate  (intracellular)
   Genes: Arch_0899 or Arch_0555

19. 2'-Deoxyadenosine 5'-diphosphate:oxidized-thioredoxin 2'-oxidoreductase, EC 1.17.4.1
   thioredoxin + ADP <=> thioredoxin disulfide + H2O + dADP  (intracellular)
   Genes: Arch_0117 or Arch_0119 or MetaCyc_GI54_123_MONOMER

20. ATP:dAMP phosphotransferase, EC 2.7.4.11, 2.7.4.3
   dADP + ADP <=> ATP + dAMP  (intracellular)
   Genes: Arch_1367

21. 2'-Deoxyadenosine 5'-monophosphate phosphohydrolase, EC 3.1.3.5
   H2O + dAMP <=> 2'-deoxyadenosine + phosphate  (intracellular)
   Genes: Arch_0203

22. Deoxyadenosine aminohydrolase, EC 3.5.4.17, 3.5.4.4
   H(+) + H2O + 2'-deoxyadenosine <=> NH4(+) + 2'-deoxyinosine  (intracellular)
   Genes: Arch_1408 or MetaCyc_GI54_1452_MONOMER

23. Deoxyinosine:orthophosphate ribosyltransferase, EC 2.4.2.1, 2.4.2.4
   hypoxanthine + 2-deoxy-alpha-D-ribose 1-phosphate(2-) <=> phosphate + 2'-deoxyinosine  (intracellular)
   Genes: Arch_1005 or Arch_1262 or MetaCyc_GI54_1042_MONOMER

24. Adenosine aminohydrolase, EC 3.5.4.4
   H(+) + H2O + adenosine <=> NH4(+) + inosine  (intracellular)
   Genes: Arch_1408 or MetaCyc_GI54_1452_MONOMER

25. Inosine 5'-monophosphate phosphohydrolase, EC 3.1.3.1, 3.1.3.31, 3.1.3.5
   inosine + phosphate <=> IMP(2-) + H2O  (intracellular)
   Genes: Arch_0203

26. IMP:L-aspartate ligase (GDP-forming), EC 6.3.4.4
   H(+) + IMP(2-) + L-aspartate(1-) + GTP <=> 2 H(+) + GDP(2-) + N(6)-(1,2-dicarboxylatoethyl)-AMP(4-) + phosphate  (intracellular)
   Genes: Arch_1178 or MetaCyc_GI54_1221_MONOMER

27. N6-(1,2-dicarboxyethyl)AMP AMP-lyase (fumarate-forming), EC 4.3.2.2
   AMP + fumarate(2-) <=> N(6)-(1,2-dicarboxylatoethyl)-AMP(4-)  (intracellular)
   Genes: Arch_1177 or MetaCyc_GI54_1220_MONOMER

28. ATP:GMP phosphotransferase, EC 2.7.4.8
   H(+) + GMP(3-) + ATP <=> GDP(2-) + ADP  (intracellular)
   Genes: Arch_0853 or MetaCyc_GI54_884_MONOMER

29. ATP:GDP phosphotransferase, EC 2.7.4.6, 2.7.4.8
   H(+) + GTP + ADP <=> ATP + GDP(2-)  (intracellular)
   Genes: Arch_0555 or Arch_0899 or MetaCyc_GI54_576_MONOMER

30. GTP phosphohydrolase, EC 3.6.1.15, 3.6.1.3, 3.6.1.5, 3.6.5.-, 3.6.5.1, 3.6.5.2, 3.6.5.3, 3.6.5.4, 3.6.5.5, 3.6.5.6, 3.6.5.n1
   H(+) + H2O + GTP <=> H(+) + GDP(2-) + phosphate  (intracellular)
   Genes: MetaCyc_GI54_335_MONOMER or MetaCyc_GI54_905_MONOMER

31. guanosine-3',5'-bis(diphosphate) 3'-diphosphohydrolase, EC 3.1.7.2
   H(+) + guanosine 3',5'-bis(diphosphate) + H2O <=> diphosphate(3-) + GDP(2-)  (intracellular)
   Genes: MetaCyc_GI54_859_MONOMER

32. AMP:diphosphate phospho-D-ribosyltransferase, EC 2.4.2.7, 2.4.2.8
   adenine + 5-phosphoribosyl diphosphate <=> diphosphate(3-) + AMP  (intracellular)
   Genes: Arch_0827 or MetaCyc_GI54_858_MONOMER

33. Xanthosine-5'-phosphate:ammonia ligase (AMP-forming), EC 6.3.4.1, 6.3.5.2
   2 H(+) + diphosphate(3-) + GMP(3-) + AMP <=> NH4(+) + 5'-xanthylate(2-) + ATP  (intracellular)
   Genes: Arch_1307 or MetaCyc_GI54_1350_MONOMER

34. inosine-5'-phosphate:NADP+ oxidoreductase (aminating), EC 1.6.6.8, 1.7.1.7
   2 H(+) + GMP(3-) + NADPH <=> IMP(2-) + NH4(+) + NADP(+)  (intracellular)
   Genes: MetaCyc_GI54_1368_MONOMER

35. IMP:NAD+ oxidoreductase, EC 1.1.1.205
   H(+) + NADH(2-) + 5'-xanthylate(2-) <=> IMP(2-) + H2O + NAD(+)  (intracellular)
   Genes: Arch_1179 or Arch_1320 or Arch_1325 or MetaCyc_GI54_1363_MONOMER or MetaCyc_GI54_1222_MONOMER

36. Inosine 5'-triphosphate pyrophosphohydrolase, EC 3.6.1.-, 3.6.1.19, 3.6.1.8
   H2O + ITP(3-) <=> H(+) + diphosphate(3-) + IMP(2-)  (intracellular)
   Genes: Arch_1109

37. IMP 1,2-hydrolase (decyclizing), EC 2.1.2.3, 3.5.4.10
   IMP(2-) + H2O <=> 5-formamido-1-(5-phospho-D-ribosyl)imidazole-4-carboxamide(2-)  (intracellular)

38. 10-Formyltetrahydrofolate:5'-phosphoribosyl-5-amino-4-imidazolecarboxamide formyltransferase, EC 2.1.2.3
   10-formyltetrahydrofolate(2-) + 5-amino-1-(5-phospho-D-ribosyl)imidazole-4-carboxamide(2-) <=> 5-formamido-1-(5-phospho-D-ribosyl)imidazole-4-carboxamide(2-) + (6S)-5,6,7,8-tetrahydrofolate  (intracellular)

39. Xanthosine-5'-phosphate:L-glutamine amido-ligase (AMP-forming), EC 6.3.4.1, 6.3.5.2
   H2O + 5'-xanthylate(2-) + ATP + L-glutamine zwitterion <=> 2 H(+) + diphosphate(3-) + GMP(3-) + AMP + L-glutamate  (intracellular)
   Genes: Arch_1307 or MetaCyc_GI54_1350_MONOMER

40. Guanosine 5'-monophosphate phosphohydrolase, EC 3.1.3.1, 3.1.3.2, 3.1.3.25, 3.1.3.31, 3.1.3.5, 3.1.3.6, 3.6.1.11
   guanosine + phosphate <=> GMP(3-) + H2O  (intracellular)
   Genes: Arch_0203

41. GTP diphosphohydrolase (diphosphate-forming), EC 3.5.4.25, 3.6.1.19, 3.6.1.55, 3.6.1.8, 3.6.1.9
   H2O + GTP <=> H(+) + diphosphate(3-) + GMP(3-)  (intracellular)
   Genes: Arch_1109

42. GMP:diphosphate 5-phospho-alpha-D-ribosyltransferase, EC 2.4.2.22, 2.4.2.7, 2.4.2.8
   guanine + 5-phosphoribosyl diphosphate <=> diphosphate(3-) + GMP(3-)  (intracellular)
   Genes: Arch_0827

43. Deoxyguanosine 5'-triphosphate:DNA deoxynucleotidyltransferase (DNA-directed), EC 2.7.7.7
   diphosphate(3-) + DNA <=> dGTP(3-) + DNA  (intracellular)
   Genes: Arch_0002 or Arch_0685 or Arch_0750 or Arch_0761 or Arch_0896 or Arch_0995 or Arch_1321 or Arch_1646 or Arch_1702

44. ATP:dGDP phosphotransferase, EC 2.7.4.6
   H(+) + ATP + dGDP <=> dGTP(3-) + ADP  (intracellular)
   Genes: Arch_0555 or Arch_0899 or MetaCyc_GI54_576_MONOMER

45. 2'-Deoxyguanosine 5'-triphosphate:oxydized-thioredoxin 2'-oxidoreductase, EC 1.17.4.2
   thioredoxin + GTP <=> thioredoxin disulfide + H2O + dGTP(3-)  (intracellular)
   Genes: Arch_1707

46. dGTP:pyruvate 2-O-phosphotransferase, EC 2.7.1.40
   pyruvate + dGTP(3-) <=> H(+) + dGDP + phosphoenolpyruvate  (intracellular)
   Genes: Arch_0899 or Arch_0555

47. XTP pyrophosphohydrolase, EC 3.6.1.-, 3.6.1.19
   H(+) + diphosphate(3-) + 5'-xanthylate(2-) <=> XTP(3-) + H2O  (intracellular)
   Genes: Arch_1109

48. 2'-Deoxyinosine-5'-triphosphate pyrophosphohydrolase, EC 3.6.1.-, 3.6.1.19
   dITP + H2O <=> H(+) + diphosphate(3-) + dIMP  (intracellular)
   Genes: Arch_1109

49. GTP diphosphate-lyase (cyclizing; 3',5'-cyclic-GMP-forming), EC 4.6.1.1, 4.6.1.2
   diphosphate(3-) + 3',5'-cyclic GMP(1-) <=> GTP  (intracellular)
   Genes: Arch_1430

50. 1-(5'-Phosphoribosyl)-5-amino-4-imidazolecarboxamide:pyrophosphate phosphoribosyltransferase, EC 2.4.2.7
   5-phosphoribosyl diphosphate + 5-amino-4-imidazolecarboxyamide <=> diphosphate(3-) + 5-amino-1-(5-phospho-D-ribosyl)imidazole-4-carboxamide(2-)  (intracellular)
   Genes: Arch_0827

51. 1-(5'-Phosphoribosyl)-5-amino-4-(N-succinocarboxamide)-imidazole AMP-lyase, EC 4.3.2.2
   (2S)-2-[5-amino-1-(5-O-phosphonato-beta-D-ribosyl)imidazole-4-carboxamido]succinate <=> 5-amino-1-(5-phospho-D-ribosyl)imidazole-4-carboxamide(2-) + fumarate(2-)  (intracellular)
   Genes: Arch_1177 or MetaCyc_GI54_1220_MONOMER

52. XMP:pyrophosphate phosphoribosyltransferase, EC 2.4.2.22, 2.4.2.8
   9H-xanthine + 5-phosphoribosyl diphosphate <=> diphosphate(3-) + 5'-xanthylate(2-)  (intracellular)
   Genes: MetaCyc_GI54_145_MONOMER

53. Xanthosine 5'-phosphate phosphohydrolase, EC 3.1.3.5
   H2O + 5'-xanthylate(2-) <=> xanthosine + phosphate  (intracellular)
   Genes: Arch_0203 or MetaCyc_GI54_27_MONOMER

54. Xanthosine:orthophosphate ribosyltransferase, EC 2.4.2.-, 2.4.2.1
   9H-xanthine + alpha-D-ribose 1-phosphate(2-) <=> xanthosine + phosphate  (intracellular)
   Genes: Arch_1005 or Arch_1262 or MetaCyc_GI54_1305_MONOMER

55. inosine:phosphate alpha-D-ribosyltransferase, EC 2.4.2.1, 2.4.2.15, 2.4.2.44
   hypoxanthine + alpha-D-ribose 1-phosphate(2-) <=> inosine + phosphate  (intracellular)
   Genes: Arch_1005 or Arch_1262

56. Deoxyadenosine:orthophosphate ribosyltransferase, EC 2.4.2.1, 2.4.2.4
   adenine + 2-deoxy-alpha-D-ribose 1-phosphate(2-) <=> 2'-deoxyadenosine + phosphate  (intracellular)
   Genes: Arch_1005 or Arch_1262 or MetaCyc_GI54_1042_MONOMER

57. ATP:deoxyadenosine 5'-phosphotransferase, EC 2.7.1.74, 2.7.1.76
   H(+) + dAMP + ADP <=> ATP + 2'-deoxyadenosine  (intracellular)
   Genes: Arch_0203

58. ATP:D-ribose-5-phosphate diphosphotransferase, EC 2.7.6.1
   H(+) + AMP + 5-phosphoribosyl diphosphate <=> ATP + D-ribose 5-phosphate  (intracellular)
   Genes: Arch_1520 or MetaCyc_GI54_1571_MONOMER

59. D-Ribose 1,5-phosphomutase, EC 5.4.2.2, 5.4.2.7
   alpha-D-ribose 1-phosphate(2-) <=> D-ribose 5-phosphate  (intracellular)
   Genes: Arch_0131

60. 1-(5-Phosphoribosyl)-5-amino-4-carboxyimidazole:L-aspartate ligase (ADP-forming), EC 6.3.2.6
   H(+) + (2S)-2-[5-amino-1-(5-O-phosphonato-beta-D-ribosyl)imidazole-4-carboxamido]succinate + ADP + phosphate <=> ATP + L-aspartate(1-) + 5-amino-1-(5-phosphonato-D-ribosyl)imidazole-4-carboxylate  (intracellular)
   Genes: Arch_0201 or MetaCyc_GI54_205_MONOMER

61. 5-carboxyamino-1-(5-phospho-D-ribosyl)imidazole carboxymutase, EC 5.4.99.18
   5-amino-1-(5-phosphonato-D-ribosyl)imidazole-4-carboxylate <=> 5-carboxylatoamino-1-(5-O-phosphonato-D-ribosyl)imidazole(3-)  (intracellular)
   Genes: Arch_0791

62. 5-amino-1-(5-phospho-D-ribosyl)imidazole:carbon-dioxide ligase (ADP-forming), EC 6.3.4.18
   2 H(+) + 5-carboxylatoamino-1-(5-O-phosphonato-D-ribosyl)imidazole(3-) + ADP + phosphate <=> ATP + 5-amino-1-(5-phosphonato-D-ribosyl)imidazol-3-ium + bicarbonate  (intracellular)

63. 1-(5-phospho-D-ribosyl)-5-amino-4-imidazolecarboxylate carboxy-lyase, EC 4.1.1.21
   2 H(+) + 5-amino-1-(5-phosphonato-D-ribosyl)imidazole-4-carboxylate <=> CO(2) + 5-amino-1-(5-phosphonato-D-ribosyl)imidazol-3-ium  (intracellular)

64. ATP:ADP phosphatransferase, EC 2.4.2.12, 2.7.4.6, 3.6.4.10
   ATP + ADP <=> ATP + ADP  (intracellular)
   Genes: Arch_0555 or Arch_0899

65. ATP:AMP phosphotransferase, EC 2.7.4.3
   AMP + ATP <=> 2 ADP  (intracellular)
   Genes: Arch_1367 or MetaCyc_GI54_1410_MONOMER

66. ATP:IDP phosphotransferase, EC 2.7.4.6
   H(+) + ATP + IDP <=> ITP(3-) + ADP  (intracellular)
   Genes: Arch_0555

67. guanosine 3'-diphosphate 5'-triphosphate 5'-phosphohydrolase, EC 3.6.1.11, 3.6.1.40
   2 H(+) + guanosine 3',5'-bis(diphosphate) + phosphate <=> H(+) + guanosine 3'-diphosphate 5'-triphosphate + H2O  (intracellular)
   Genes: Arch_1513

68. ATP:GTP 3'-diphosphotransferase, EC 2.7.6.5
   H(+) + AMP + guanosine 3'-diphosphate 5'-triphosphate <=> ATP + GTP  (intracellular)
   Genes: Arch_0828 or MetaCyc_GI54_859_MONOMER

69. ATP:dIDP phosphotransferase, EC 2.7.4.6
   dIDP + ATP <=> dITP + ADP  (intracellular)
   Genes: Arch_0555

70. ATP:adenosine 5'-phosphotransferase, EC 2.7.1.20, 2.7.1.74
   H(+) + AMP + ADP <=> adenosine + ATP  (intracellular)
   Genes: Arch_0203

71. Adenosine 5'-monophosphate phosphohydrolase, EC 3.1.3.1, 3.1.3.2, 3.1.3.31, 3.1.3.5, 3.1.3.6, 3.6.1.11, 3.6.1.5, 3.6.1.9
   adenosine + phosphate <=> AMP + H2O  (intracellular)
   Genes: Arch_0203

72. Adenosine:phosphate alpha-D-ribosyltransferase, EC 2.4.2.1, 2.4.2.28
   adenosine + phosphate <=> adenine + alpha-D-ribose 1-phosphate(2-)  (intracellular)
   Genes: Arch_1005 or Arch_1262 or MetaCyc_GI54_1042_MONOMER

73. Adenosine ribohydrolase, EC 3.2.2.1, 3.2.2.7, 3.2.2.8
   H2O + adenosine <=> adenine + beta-D-ribose  (intracellular)
   Genes: Arch_1005 or Arch_1262

74. guanosine:phosphate alpha-D-ribosyltransferase, EC 2.4.2.1, 2.4.2.15
   guanine + alpha-D-ribose 1-phosphate(2-) <=> guanosine + phosphate  (intracellular)
   Genes: Arch_1005 or Arch_1262 or MetaCyc_GI54_1305_MONOMER

75. ATP phosphohydrolase, EC 3.6.3.6
   H2O + ATP <=> H(+) + ADP + phosphate  (intracellular)
   Genes: MetaCyc_GI54_137_MONOMER or MetaCyc_GI54_1799_MONOMER or MetaCyc_GI54_1666_MONOMER or MetaCyc_GI54_260_MONOMER or MetaCyc_GI54_1370_MONOMER

Genes: Arch_0899, Arch_0555, MetaCyc_GI54_932_MONOMER, Arch_1520, MetaCyc_GI54_1571_MONOMER, Arch_0131, Arch_0117, Arch_0119, MetaCyc_GI54_121_MONOMER, Arch_1177, MetaCyc_GI54_1220_MONOMER, Arch_0201, MetaCyc_GI54_205_MONOMER, Arch_0633, Arch_1430, MetaCyc_GI54_1477_MONOMER, Arch_0854, Arch_1348, Arch_1395, Arch_1396, Arch_1707, Arch_0002, Arch_0685, Arch_0750, Arch_0761, Arch_0896, Arch_0995, Arch_1321, Arch_1646, Arch_1702, MetaCyc_GI54_576_MONOMER, MetaCyc_GI54_123_MONOMER, Arch_1367, MetaCyc_GI54_1410_MONOMER, Arch_1178, MetaCyc_GI54_1221_MONOMER, Arch_0203, Arch_0827, MetaCyc_GI54_858_MONOMER, Arch_1408, MetaCyc_GI54_1452_MONOMER, Arch_1005, Arch_1262, MetaCyc_GI54_1042_MONOMER, MetaCyc_GI54_1305_MONOMER, Arch_1179, Arch_1320, Arch_1325, MetaCyc_GI54_1363_MONOMER, MetaCyc_GI54_1222_MONOMER, Arch_1307, MetaCyc_GI54_1350_MONOMER, MetaCyc_GI54_27_MONOMER, Arch_0853, MetaCyc_GI54_884_MONOMER, Arch_1513, Arch_0828, MetaCyc_GI54_859_MONOMER, Arch_1109, Arch_0696, MetaCyc_GI54_717_MONOMER, Arch_0791, MetaCyc_GI54_137_MONOMER, MetaCyc_GI54_1799_MONOMER, MetaCyc_GI54_1666_MONOMER, MetaCyc_GI54_260_MONOMER, MetaCyc_GI54_1370_MONOMER, MetaCyc_GI54_335_MONOMER, MetaCyc_GI54_905_MONOMER, MetaCyc_GI54_1368_MONOMER, MetaCyc_GI54_145_MONOMER

Subsystem: Purine metabolism